Porphyrin metabolism - Klebsiella pneumoniae 30660/NJST258_1
KEGG pathway kpa00860
Organism: Klebsiella pneumoniae 30660/NJST258_1 (Prokaryotes > Bacteria > Enterobacteria > Klebsiella)
Genes are placed on KEGG's reference pathway by orthology. The organism may not use every step.
Class: Metabolism > Metabolism of cofactors and vitamins

Porphyrins are a group of chemical compounds with the backbone ring structure consisting of four linked pyrrole units. Metal complexes of porphyrins, as well as those of corrinoids with the one-carbon shorter ring structure, play important biological roles. They include iron-containing heme, magnesium-containing chlorophyll, nickel-containing coenzyme F430 and cobalt-containing cobamide (such as vitamin B12 coenzyme) as shown in this map.

Heme biosynthesis, plants and bacteria, glutamate => heme (module M00121, complete in this genome):
Step 1: L-Glutamate => L-Glutamyl-tRNA(Glu). tRNA(Glu) + L-Glutamate + ATP <=> L-Glutamyl-tRNA(Glu) + Diphosphate + AMP (R05578, EC 6.1.1.17). Catalysed by glutamyl-tRNA synthetase: KPNJ1_01587.
Step 2: L-Glutamyl-tRNA(Glu) => (S)-4-Amino-5-oxopentanoate. L-Glutamyl-tRNA(Glu) + NADPH + H+ <=> (S)-4-Amino-5-oxopentanoate + tRNA(Glu) + NADP+ (R04109, EC 1.2.1.70). Catalysed by glutamyl-tRNA reductase: KPNJ1_02209.
Step 3: (S)-4-Amino-5-oxopentanoate => 5-Aminolevulinate. 5-Aminolevulinate <=> (S)-4-Amino-5-oxopentanoate (R02272, EC 5.4.3.8). Catalysed by glutamate-1-semialdehyde 2,1-aminomutase: KPNJ1_04551.
Step 4: 5-Aminolevulinate => Porphobilinogen. 2 5-Aminolevulinate <=> Porphobilinogen + 2 H2O (R00036, EC 4.2.1.24). Catalysed by porphobilinogen synthase: KPNJ1_04385.
Step 5: Porphobilinogen => Hydroxymethylbilane. 4 Porphobilinogen + H2O <=> Hydroxymethylbilane + 4 Ammonia (R00084, EC 2.5.1.61). Catalysed by hydroxymethylbilane synthase: KPNJ1_05292.
Step 6: Hydroxymethylbilane => Uroporphyrinogen III. Hydroxymethylbilane <=> Uroporphyrinogen III + H2O (R03165, EC 4.2.1.75). Catalysed by uroporphyrinogen-III synthase: KPNJ1_05293.
Step 7: Uroporphyrinogen III => Coproporphyrinogen III. Uroporphyrinogen III <=> Coproporphyrinogen III + 4 CO2 (R03197, EC 4.1.1.37). Catalysed by uroporphyrinogen decarboxylase: KPNJ1_05218.
Step 8: Coproporphyrinogen III => Protoporphyrinogen IX. Coproporphyrinogen III + Oxygen <=> Protoporphyrinogen IX + 2 CO2 + 2 H2O (R03220, EC 1.3.3.3). Catalysed by coproporphyrinogen III oxidase: KPNJ1_01557. Alternatively: Coproporphyrinogen III + 2 S-Adenosyl-L-methionine <=> Protoporphyrinogen IX + 2 CO2 + 2 L-Methionine + 2 5'-Deoxyadenosine (R06895, EC 1.3.98.3). Catalysed by oxygen-independent coproporphyrinogen III oxidase: KPNJ1_05428.
Step 9: Protoporphyrinogen IX => Protoporphyrin. Protoporphyrinogen IX + 3 Quinone <=> Protoporphyrin + 3 Hydroquinone (R09489, EC 1.3.5.3). Catalysed by menaquinone-dependent protoporphyrinogen oxidase: KPNJ1_05250.
Step 10: Protoporphyrin => Heme. Protoporphyrin + Fe2+ <=> Heme + 2 H+ (R00310, EC 4.98.1.1). Catalysed by protoporphyrin/coproporphyrin ferrochelatase: KPNJ1_04231.

Cobalamin biosynthesis, cobyrinate a,c-diamide => cobalamin (module M00122, complete in this genome):
Step 1: Cob(II)yrinate a,c diamide => Adenosyl cobyrinate a,c diamide. 2 ATP + 2 Cob(II)yrinate a,c diamide + [Reduced NADPH---hemoprotein reductase] <=> 2 Triphosphate + 2 Adenosyl cobyrinate a,c diamide + [Oxidized NADPH---hemoprotein reductase] (R12184, EC 2.5.1.17). Catalysed by cob(I)alamin adenosyltransferase: KPNJ1_00669; cob(I)alamin adenosyltransferase: KPNJ1_03238.
Step 2: Adenosyl cobyrinate a,c diamide => Adenosyl cobyrinate hexaamide. Adenosyl cobyrinate a,c diamide + 4 L-Glutamine + 4 ATP + 4 H2O <=> Adenosyl cobyrinate hexaamide + 4 L-Glutamate + 4 Orthophosphate + 4 ADP (R05225, EC 6.3.5.10). Catalysed by adenosylcobyric acid synthase: KPNJ1_01062.
Step 3: Adenosyl cobyrinate hexaamide => Adenosyl cobinamide. ATP + Adenosyl cobyrinate hexaamide + (R)-1-Aminopropan-2-ol <=> ADP + Orthophosphate + Adenosyl cobinamide (R07302, EC 6.3.1.10). Catalysed by adenosylcobinamide-phosphate synthase: KPNJ1_01047.
Step 4: Adenosyl cobinamide => Adenosyl cobinamide phosphate. Adenosyl cobinamide + ATP <=> Adenosyl cobinamide phosphate + ADP (R05221, EC 2.7.1.156). Catalysed by adenosylcobinamide kinase / adenosylcobinamide-phosphate guanylyltransferase: KPNJ1_01063. Alternatively: Adenosyl cobinamide + GTP <=> Adenosyl cobinamide phosphate + GDP (R06558, EC 2.7.1.156). Catalysed by adenosylcobinamide kinase / adenosylcobinamide-phosphate guanylyltransferase: KPNJ1_01063.
Alternative to steps 3-4: Adenosyl cobyrinate hexaamide => Adenosyl cobinamide phosphate. Adenosyl cobyrinate hexaamide + D-1-Aminopropan-2-ol O-phosphate + ATP <=> Adenosyl cobinamide phosphate + ADP + Orthophosphate (R06529, EC 6.3.1.10). Catalysed by adenosylcobinamide-phosphate synthase: KPNJ1_01047.
Step 5: Adenosyl cobinamide phosphate => Adenosine-GDP-cobinamide. Adenosyl cobinamide phosphate + GTP <=> Adenosine-GDP-cobinamide + Diphosphate (R05222, EC 2.7.7.62). Catalysed by adenosylcobinamide kinase / adenosylcobinamide-phosphate guanylyltransferase: KPNJ1_01063.
Step 6: New starting compound: Dimethylbenzimidazole => N1-(5-Phospho-alpha-D-ribosyl)-5,6-dimethylbenzimidazole. Nicotinate D-ribonucleotide + Dimethylbenzimidazole <=> Nicotinate + N1-(5-Phospho-alpha-D-ribosyl)-5,6-dimethylbenzimidazole + H+ (R04148, EC 2.4.2.21). Catalysed by nicotinate-nucleotide--dimethylbenzimidazole phosphoribosyltransferase: KPNJ1_01064, KPNJ1_01913.
Step 7: N1-(5-Phospho-alpha-D-ribosyl)-5,6-dimethylbenzimidazole => alpha-Ribazole. N1-(5-Phospho-alpha-D-ribosyl)-5,6-dimethylbenzimidazole + H2O <=> alpha-Ribazole + Orthophosphate (R04594, EC 3.1.3.73). Catalysed by alpha-ribazole phosphatase: KPNJ1_03908.
Step 8: Adenosine-GDP-cobinamide + alpha-Ribazole => Cobamide coenzyme. Cobamide coenzyme + GMP <=> Adenosine-GDP-cobinamide + alpha-Ribazole (R05223, EC 2.7.8.26). Catalysed by adenosylcobinamide-GDP ribazoletransferase: KPNJ1_01912.

Siroheme biosynthesis, glutamyl-tRNA => siroheme (module M00846, complete in this genome):
Step 1: L-Glutamyl-tRNA(Glu) => (S)-4-Amino-5-oxopentanoate. Reaction R04109 (KPNJ1_02209), as in step 2 of module M00121.
Step 2: (S)-4-Amino-5-oxopentanoate => 5-Aminolevulinate. Reaction R02272 (KPNJ1_04551), as in step 3 of module M00121.
Step 3: 5-Aminolevulinate => Porphobilinogen. Reaction R00036 (KPNJ1_04385), as in step 4 of module M00121.
Step 4: Porphobilinogen => Hydroxymethylbilane. Reaction R00084 (KPNJ1_05292), as in step 5 of module M00121.
Step 5: Hydroxymethylbilane => Uroporphyrinogen III. Reaction R03165 (KPNJ1_05293), as in step 6 of module M00121.
Step 6: Uroporphyrinogen III => Precorrin 2. 2 S-Adenosyl-L-methionine + Uroporphyrinogen III <=> 2 S-Adenosyl-L-homocysteine + Precorrin 2 (R03194, EC 2.1.1.107). Catalysed by uroporphyrin-III C-methyltransferase / precorrin-2 dehydrogenase / sirohydrochlorin ferrochelatase: KPNJ1_00382, KPNJ1_01127; uroporphyrin-III C-methyltransferase: KPNJ1_05294.
Step 7: Precorrin 2 => Sirohydrochlorin. Precorrin 2 + NAD+ <=> Sirohydrochlorin + NADH + H+ (R03947, EC 1.3.1.76). Catalysed by uroporphyrin-III C-methyltransferase / precorrin-2 dehydrogenase / sirohydrochlorin ferrochelatase: KPNJ1_00382, KPNJ1_01127.
Step 8: Sirohydrochlorin => Siroheme. Siroheme + 2 H+ <=> Fe2+ + Sirohydrochlorin (R02864, EC 4.99.1.4). Catalysed by uroporphyrin-III C-methyltransferase / precorrin-2 dehydrogenase / sirohydrochlorin ferrochelatase: KPNJ1_00382, KPNJ1_01127.

Cobalamin biosynthesis, anaerobic, uroporphyrinogen III => sirohydrochlorin => cobyrinate a,c-diamide (module M00924, partly present):
Step 1: Uroporphyrinogen III => Precorrin 2. Reaction R03194 (KPNJ1_00382, KPNJ1_01127, KPNJ1_05294), as in step 6 of module M00846.
Step 2: Precorrin 2 => Sirohydrochlorin. Reaction R03947 (KPNJ1_00382, KPNJ1_01127), as in step 7 of module M00846.
Step 3: Sirohydrochlorin => Cobalt-sirohydrochlorin. Sirohydrochlorin + Cobalt ion <=> Cobalt-sirohydrochlorin + 2 H+ (R05807, EC 4.99.1.3). Catalysed by sirohydrochlorin cobaltochelatase: KPNJ1_01056.
Step 4: Cobalt-sirohydrochlorin => Cobalt-factor III. Cobalt-sirohydrochlorin + S-Adenosyl-L-methionine <=> Cobalt-factor III + S-Adenosyl-L-homocysteine (R05808, EC 2.1.1.151). Catalysed by precorrin-2/cobalt-factor-2 C20-methyltransferase: KPNJ1_01057.
Step 5: Cobalt-factor III => Cobalt-precorrin 4. S-Adenosyl-L-methionine + Cobalt-factor III + Reduced acceptor <=> S-Adenosyl-L-homocysteine + Cobalt-precorrin 4 + Acceptor (R11580, EC 2.1.1.272). Catalysed by precorrin-3B C17-methyltransferase / cobalt-factor III methyltransferase: KPNJ1_01054.
Step 6: Cobalt-precorrin 4 => Cobalt-precorrin 5A. Cobalt-precorrin 4 + S-Adenosyl-L-methionine <=> Cobalt-precorrin 5A + S-Adenosyl-L-homocysteine (R05810, EC 2.1.1.271). Catalysed by precorrin-4/cobalt-precorrin-4 C11-methyltransferase: KPNJ1_01052.
Step 7: Cobalt-precorrin 5A => Cobalt-precorrin 5B. Cobalt-precorrin 5A + H2O <=> Cobalt-precorrin 5B + Acetaldehyde (R07772, EC 3.7.1.12). Catalysed by cobalt-precorrin 5A hydrolase: KPNJ1_01053.
Step 8: Cobalt-precorrin 5B => Cobalt-precorrin 6. Cobalt-precorrin 5B + S-Adenosyl-L-methionine <=> Cobalt-precorrin 6 + S-Adenosyl-L-homocysteine (R07773, EC 2.1.1.195). Catalysed by cobalt-precorrin-5B (C1)-methyltransferase: KPNJ1_01049.
Step 9: Cobalt-precorrin 6 => Cobalt-dihydro-precorrin 6. Cobalt-precorrin 6 + NADH + H+ <=> Cobalt-dihydro-precorrin 6 + NAD+ (R05812, EC 1.3.1.106). Catalysed by precorrin-6A/cobalt-precorrin-6A reductase: KPNJ1_01055.
Step 10: Cobalt-dihydro-precorrin 6 => Cobalt-precorrin 7. Cobalt-dihydro-precorrin 6 + S-Adenosyl-L-methionine <=> Cobalt-precorrin 7 + S-Adenosyl-L-homocysteine + CO2 (R07774, EC 2.1.1.196). Catalysed by cobalt-precorrin-6B (C15)-methyltransferase: KPNJ1_01051.
Step 11: Cobalt-precorrin 7 => Cobalt-precorrin 8. Cobalt-precorrin 7 + S-Adenosyl-L-methionine <=> Cobalt-precorrin 8 + S-Adenosyl-L-homocysteine (R07775, EC 2.1.1.289). Catalysed by cobalt-precorrin-7 (C5)-methyltransferase: KPNJ1_01050.
Step 12: Cobalt-precorrin 8 <=> Cobyrinate (R05814, EC 5.4.99.60). Catalysed by precorrin-8X/cobalt-precorrin-8 methylmutase: KPNJ1_01048.
Step 13: Cobyrinate => Cob(II)yrinate a,c diamide. Cobyrinate + 2 L-Glutamine + 2 ATP + 2 H2O <=> Cob(II)yrinate a,c diamide + 2 L-Glutamate + 2 ADP + 2 Orthophosphate (R05815, EC 6.3.5.11). Catalysed by cobyrinic acid a,c-diamide synthase: KPNJ1_01046.

Cobalamin biosynthesis, aerobic, uroporphyrinogen III => precorrin 2 => cobyrinate a,c-diamide (module M00925, partly present):
Step 1: Uroporphyrinogen III => Precorrin 2. Reaction R03194 (KPNJ1_00382, KPNJ1_01127, KPNJ1_05294), as in step 6 of module M00846.
Step 2: Precorrin 2 => Precorrin 3A. S-Adenosyl-L-methionine + Precorrin 2 <=> S-Adenosyl-L-homocysteine + Precorrin 3A + H+ (R03948, EC 2.1.1.130). Catalysed by precorrin-2/cobalt-factor-2 C20-methyltransferase: KPNJ1_01057.
Step 3: Precorrin 3A => Precorrin 3B. Reaction R05217. No gene is listed for this step.
Step 4: Precorrin 3B => Precorrin 4. S-Adenosyl-L-methionine + Precorrin 3B <=> S-Adenosyl-L-homocysteine + Precorrin 4 (R05180, EC 2.1.1.131). Catalysed by precorrin-3B C17-methyltransferase / cobalt-factor III methyltransferase: KPNJ1_01054.
Step 5: Precorrin 4 => Precorrin 5. S-Adenosyl-L-methionine + Precorrin 4 <=> S-Adenosyl-L-homocysteine + Precorrin 5 (R05181, EC 2.1.1.133). Catalysed by precorrin-4/cobalt-precorrin-4 C11-methyltransferase: KPNJ1_01052.
Step 6: Precorrin 5 => Precorrin 6X. Reaction R05219. No gene is listed for this step.
Step 7: Precorrin 6X => Precorrin 6Y. Precorrin 6Y + NADP+ <=> Precorrin 6X + NADPH + H+ (R05150, EC 1.3.1.54). Catalysed by precorrin-6A/cobalt-precorrin-6A reductase: KPNJ1_01055.
Step 8: Precorrin 6Y => Precorrin 8X. Reaction R05149. No gene is listed for this step.
Step 9: Precorrin 8X <=> Hydrogenobyrinate (R05177, EC 5.4.99.61). Catalysed by precorrin-8X/cobalt-precorrin-8 methylmutase: KPNJ1_01048.
Step 10: Hydrogenobyrinate => Hydrogenobyrinate a,c diamide. Hydrogenobyrinate + 2 L-Glutamine + 2 ATP + 2 H2O <=> Hydrogenobyrinate a,c diamide + 2 Orthophosphate + 2 L-Glutamate + 2 ADP (R05224, EC 6.3.5.9). Catalysed by cobyrinic acid a,c-diamide synthase: KPNJ1_01046.
Step 11: Hydrogenobyrinate a,c diamide => Cob(II)yrinate a,c diamide. Reaction R05227. No gene is listed for this step.

Further reactions:
Coproporphyrin III => Fe-coproporphyrin III. Fe-coproporphyrin III + 2 H+ <=> Coproporphyrin III + Fe2+ (R11329, EC 4.99.1.9). Catalysed by protoporphyrin/coproporphyrin ferrochelatase: KPNJ1_04231.
Cob(I)yrinate a,c diamide => Adenosyl cobyrinate a,c diamide. Cob(I)yrinate a,c diamide + ATP <=> Adenosyl cobyrinate a,c diamide + Triphosphate (R05220, EC 2.5.1.17). Catalysed by cob(I)alamin adenosyltransferase: KPNJ1_00669; cob(I)alamin adenosyltransferase: KPNJ1_03238.
Uroporphyrinogen I => Coproporphyrinogen I. Uroporphyrinogen I <=> Coproporphyrinogen I + 4 CO2 (R04972, EC 4.1.1.37). Catalysed by uroporphyrinogen decarboxylase: KPNJ1_05218.
Fe2+ => Fe3+. Oxygen + 4 Fe2+ + 4 H+ <=> 4 Fe3+ + 2 H2O (R00078, EC 1.16.3.1). Catalysed by bacterioferritin: KPNJ1_00416.
Heme => Heme O. Heme + H2O + trans,trans-Farnesyl diphosphate <=> Heme O + Diphosphate (R07411, EC 2.5.1.141). Catalysed by heme o synthase: KPNJ1_04303.
Cob(I)alamin => Cobamide coenzyme. ATP + Cob(I)alamin <=> Triphosphate + Cobamide coenzyme (R01492, EC 2.5.1.154, 2.5.1.17). Catalysed by cob(I)alamin adenosyltransferase: KPNJ1_00669; ethanolamine utilization cobalamin adenosyltransferase: KPNJ1_01542; cob(I)alamin adenosyltransferase: KPNJ1_03238.
L-Threonine => L-Threonine O-3-phosphate. L-Threonine + ATP <=> L-Threonine O-3-phosphate + ADP (R06531, EC 2.7.1.177). Catalysed by L-threonine kinase: KPNJ1_01021.
L-Threonine O-3-phosphate => D-1-Aminopropan-2-ol O-phosphate. L-Threonine O-3-phosphate <=> D-1-Aminopropan-2-ol O-phosphate + CO2 (R06530, EC 4.1.1.81). Catalysed by threonine-phosphate decarboxylase: KPNJ1_01020.
Cobinamide => Adenosyl cobinamide. ATP + Cobinamide <=> Triphosphate + Adenosyl cobinamide (R07268, EC 2.5.1.17). Catalysed by cob(I)alamin adenosyltransferase: KPNJ1_00669; cob(I)alamin adenosyltransferase: KPNJ1_03238.

Modules complete in this genome:
Heme biosynthesis, plants and bacteria, glutamate => heme (M00121)
Cobalamin biosynthesis, cobyrinate a,c-diamide => cobalamin (M00122)
Siroheme biosynthesis, glutamyl-tRNA => siroheme (M00846)
